Microbial metabolism in diverse environments - Corynebacterium variabile (part 1 of 2)
KEGG pathway cva01120
Organism: Corynebacterium variabile (Prokaryotes > Bacteria > Actinomycetota > Corynebacterium)
Projected from a reference pathway through KEGG orthologs, so not all of it need apply to this organism.
Class: Pathway map

## Pentose phosphate pathway (Pentose phosphate cycle) (module M00004, complete in this genome)
(1) beta-D-Glucose 6-phosphate <=> D-Glucono-1,5-lactone 6-phosphate. beta-D-Glucose 6-phosphate + NADP+ <=> D-Glucono-1,5-lactone 6-phosphate + NADPH + H+ (R02736, EC 1.1.1.363, 1.1.1.49). Catalysed by glucose-6-phosphate 1-dehydrogenase: CVAR_1476. Alternatively: beta-D-Glucose 6-phosphate + NAD+ <=> D-Glucono-1,5-lactone 6-phosphate + NADH + H+ (R10907, EC 1.1.1.363). Catalysed by glucose-6-phosphate 1-dehydrogenase: CVAR_1476.
(2) D-Glucono-1,5-lactone 6-phosphate <=> 6-Phospho-D-gluconate. D-Glucono-1,5-lactone 6-phosphate + H2O <=> 6-Phospho-D-gluconate (R02035, EC 3.1.1.31). Catalysed by 6-phosphogluconolactonase: pgl (CVAR_1478).
(3) 6-Phospho-D-gluconate <=> D-Ribulose 5-phosphate. 6-Phospho-D-gluconate + NADP+ <=> D-Ribulose 5-phosphate + CO2 + NADPH + H+ (R01528, EC 1.1.1.44). Catalysed by 6-phosphogluconate dehydrogenase: gnd (CVAR_1307). Alternatively: 6-Phospho-D-gluconate + NAD+ <=> D-Ribulose 5-phosphate + CO2 + NADH + H+ (R10221, EC 1.1.1.343). Catalysed by 6-phosphogluconate dehydrogenase: gnd.
(4) D-Ribulose 5-phosphate <=> D-Xylulose 5-phosphate (R01529, EC 5.1.3.1). Catalysed by ribulose-phosphate 3-epimerase: rpe (CVAR_3043).
(5) From the product of step 3: D-Ribulose 5-phosphate <=> D-Ribose 5-phosphate. D-Ribose 5-phosphate <=> D-Ribulose 5-phosphate (R01056, EC 5.3.1.6). Catalysed by ribose 5-phosphate isomerase B: rpi (CVAR_0823).
(6) D-Ribose 5-phosphate + D-Xylulose 5-phosphate <=> Sedoheptulose 7-phosphate + D-Glyceraldehyde 3-phosphate. Sedoheptulose 7-phosphate + D-Glyceraldehyde 3-phosphate <=> D-Ribose 5-phosphate + D-Xylulose 5-phosphate (R01641, EC 2.2.1.1). Catalysed by transketolase: tkt (CVAR_1474).
(7) Sedoheptulose 7-phosphate + D-Glyceraldehyde 3-phosphate <=> D-Erythrose 4-phosphate + D-Fructose 6-phosphate (R08575, EC 2.2.1.2). Catalysed by transaldolase: tal (CVAR_1475).
(8) D-Erythrose 4-phosphate + D-Xylulose 5-phosphate <=> D-Fructose 6-phosphate + D-Glyceraldehyde 3-phosphate. D-Fructose 6-phosphate + D-Glyceraldehyde 3-phosphate <=> D-Erythrose 4-phosphate + D-Xylulose 5-phosphate (R01067, EC 2.2.1.1). Catalysed by transketolase: tkt.
(9) D-Fructose 6-phosphate <=> alpha-D-Glucose 6-phosphate. alpha-D-Glucose 6-phosphate <=> D-Fructose 6-phosphate (R13199, EC 5.3.1.9). Catalysed by glucose-6-phosphate isomerase: pgi (CVAR_0678).
(10) alpha-D-Glucose 6-phosphate <=> beta-D-Glucose 6-phosphate (R02739, EC 5.3.1.9). Catalysed by glucose-6-phosphate isomerase: pgi.

## Methylcitrate cycle (module M00982, complete in this genome)
(1) Oxaloacetate + Propanoyl-CoA <=> 2-Methylcitrate. 2-Methylcitrate + CoA <=> Propanoyl-CoA + Oxaloacetate + H2O (R00931, EC 2.3.3.5). Catalysed by 2-methylcitrate synthase: prpC (CVAR_0554).
(2) 2-Methylcitrate <=> 2-Methyl-trans-aconitate. Reaction R11263. No gene is listed for this step.
(3) 2-Methyl-trans-aconitate <=> (Z)-But-2-ene-1,2,3-tricarboxylate. Reaction R11264. No gene is listed for this step.
* Alternative to steps 2-3: 2-Methylcitrate <=> (Z)-But-2-ene-1,2,3-tricarboxylate. 2-Methylcitrate <=> (Z)-But-2-ene-1,2,3-tricarboxylate + H2O (R04424, EC 4.2.1.79). Catalysed by 2-methylcitrate dehydratase: prpD (CVAR_0556).
(4) (Z)-But-2-ene-1,2,3-tricarboxylate <=> (2S,3R)-3-Hydroxybutane-1,2,3-tricarboxylate. (2S,3R)-3-Hydroxybutane-1,2,3-tricarboxylate <=> (Z)-But-2-ene-1,2,3-tricarboxylate + H2O (R04425, EC 4.2.1.99). Catalysed by aconitate hydratase A / 2-methylisocitrate dehydratase: acn (CVAR_1455).
(5) (2S,3R)-3-Hydroxybutane-1,2,3-tricarboxylate <=> Succinate. (2S,3R)-3-Hydroxybutane-1,2,3-tricarboxylate <=> Pyruvate + Succinate (R00409, EC 4.1.3.30). Catalysed by isocitrate/methylisocitrate lyase: aceA (CVAR_2767); methylisocitrate lyase: prpB (CVAR_0555).
(6) Succinate <=> Fumarate. Quinone + Succinate <=> Hydroquinone + Fumarate (R02164, EC 1.3.5.1). Catalysed by succinate dehydrogenase flavoprotein subunit: sdhA (CVAR_2762); succinate dehydrogenase iron-sulfur subunit: sdhB (CVAR_2761); succinate dehydrogenase cytochrome b subunit: CVAR_2763.
(7) Fumarate <=> (S)-Malate. (S)-Malate <=> Fumarate + H2O (R01082, EC 4.2.1.2). Catalysed by fumarate hydratase, class II: fum (CVAR_1922).
(8) (S)-Malate <=> Oxaloacetate. (S)-Malate + NAD+ <=> Oxaloacetate + NADH + H+ (R00342, EC 1.1.1.37). Catalysed by malate dehydrogenase: mdh (CVAR_0899). Alternatively: (S)-Malate + Quinone <=> Oxaloacetate + Hydroquinone (R00361, EC 1.1.5.4). Catalysed by malate dehydrogenase (quinone): mqo (CVAR_1651).

## Phosphate acetyltransferase-acetate kinase pathway, acetyl-CoA => acetate (module M00579, complete in this genome)
(1) Acetyl-CoA <=> Acetyl phosphate. Acetyl-CoA + Orthophosphate <=> CoA + Acetyl phosphate (R00230, EC 2.3.1.8). Catalysed by phosphate acetyltransferase: pta (CVAR_0455).
(2) Acetyl phosphate <=> Acetate. ATP + Acetate <=> ADP + Acetyl phosphate (R00315, EC 2.7.2.1). Catalysed by acetate kinase: ack (CVAR_0456).

## Reductive pentose phosphate cycle (Calvin cycle) (module M00165, partly present)
(1) CO2 + D-Ribulose 1,5-bisphosphate <=> 3-Phospho-D-glycerate. Reaction R00024. No gene is listed for this step.
(2) 3-Phospho-D-glycerate <=> 3-Phospho-D-glyceroyl phosphate. ATP + 3-Phospho-D-glycerate <=> ADP + 3-Phospho-D-glyceroyl phosphate (R01512, EC 2.7.2.3). Catalysed by phosphoglycerate kinase: pgk (CVAR_1482).
(3) 3-Phospho-D-glyceroyl phosphate <=> D-Glyceraldehyde 3-phosphate. D-Glyceraldehyde 3-phosphate + Orthophosphate + NAD+ <=> 3-Phospho-D-glyceroyl phosphate + NADH + H+ (R01061, EC 1.2.1.12). Catalysed by glyceraldehyde 3-phosphate dehydrogenase (phosphorylating): gapA (CVAR_1483), gapB (CVAR_1851).
(4) D-Glyceraldehyde 3-phosphate <=> Glycerone phosphate (R01015, EC 5.3.1.1). Catalysed by triosephosphate isomerase (TIM): tpi (CVAR_1481).
(5) D-Glyceraldehyde 3-phosphate + Glycerone phosphate <=> D-Fructose 1,6-bisphosphate. D-Fructose 1,6-bisphosphate <=> Glycerone phosphate + D-Glyceraldehyde 3-phosphate (R01068, EC 4.1.2.13). Catalysed by fructose-bisphosphate aldolase, class II: fda (CVAR_0399).
(6) D-Fructose 1,6-bisphosphate <=> D-Fructose 6-phosphate. D-Fructose 1,6-bisphosphate + H2O <=> D-Fructose 6-phosphate + Orthophosphate (R00762, EC 3.1.3.11). Catalysed by fructose-1,6-bisphosphatase II: pfkB (CVAR_1921).
(7) D-Fructose 6-phosphate + D-Glyceraldehyde 3-phosphate <=> D-Erythrose 4-phosphate + D-Xylulose 5-phosphate. Reaction R01067 (tkt), as in step 8 of module M00004.
(8) D-Erythrose 4-phosphate + Glycerone phosphate <=> Sedoheptulose 1,7-bisphosphate. Sedoheptulose 1,7-bisphosphate <=> Glycerone phosphate + D-Erythrose 4-phosphate (R01829, EC 4.1.2.13). Catalysed by fructose-bisphosphate aldolase, class II: fda.
(9) From the product of step 7: D-Erythrose 4-phosphate + D-Fructose 6-phosphate <=> Sedoheptulose 7-phosphate + D-Glyceraldehyde 3-phosphate. Reaction R08575 (tal), as in step 7 of module M00004.
(10) From the product of step 8: Sedoheptulose 1,7-bisphosphate <=> Sedoheptulose 7-phosphate. Reaction R01845. No gene is listed for this step.
(11) Sedoheptulose 7-phosphate + D-Glyceraldehyde 3-phosphate <=> D-Ribose 5-phosphate + D-Xylulose 5-phosphate. Reaction R01641 (tkt), as in step 6 of module M00004.
(12) D-Ribose 5-phosphate <=> D-Ribulose 5-phosphate. Reaction R01056 (rpi), as in step 5 of module M00004.
(13) From the product of step 11: D-Xylulose 5-phosphate <=> D-Ribulose 5-phosphate. Reaction R01529 (rpe), as in step 4 of module M00004.
(14) D-Ribulose 5-phosphate <=> D-Ribulose 1,5-bisphosphate. Reaction R01523. No gene is listed for this step.

## Reductive citrate cycle (Arnon-Buchanan cycle) (module M00173, partly present)
(1) Acetyl-CoA <=> Pyruvate. Reaction R01196 or R10866. No gene is listed for this step.
(2) Pyruvate <=> Phosphoenolpyruvate. ATP + Pyruvate + H2O <=> AMP + Phosphoenolpyruvate + Orthophosphate (R00199, EC 2.7.9.2). Catalysed by pyruvate, water dikinase: ppsA (CVAR_0589).
(3) Phosphoenolpyruvate <=> Oxaloacetate. Orthophosphate + Oxaloacetate <=> H2O + Phosphoenolpyruvate + CO2 (R00345, EC 4.1.1.31). Catalysed by phosphoenolpyruvate carboxylase: ppc (CVAR_1480).
* Alternative to steps 2-3: Pyruvate <=> Oxaloacetate. ATP + Pyruvate + HCO3- <=> ADP + Orthophosphate + Oxaloacetate (R00344, EC 6.4.1.1). Catalysed by pyruvate carboxylase: CVAR_0553.
(4) Oxaloacetate <=> (S)-Malate. Reaction R00342 (mdh), as in step 8 of module M00982.
(5) (S)-Malate <=> Fumarate. Reaction R01082 (fum), as in step 7 of module M00982.
(6) Fumarate <=> Succinate. Reaction R02164 (sdhA, sdhB, CVAR_2763), as in step 6 of module M00982.
(7) Succinate <=> Succinyl-CoA. Reaction R00405. No gene is listed for this step.
(8) Succinyl-CoA <=> 2-Oxoglutarate. Reaction R01197. No gene is listed for this step.
(9) 2-Oxoglutarate <=> Isocitrate. Isocitrate + NADP+ <=> 2-Oxoglutarate + CO2 + NADPH + H+ (R00267, EC 1.1.1.42). Catalysed by isocitrate dehydrogenase: icd (CVAR_2249).
(10) Isocitrate <=> cis-Aconitate. Isocitrate <=> cis-Aconitate + H2O (R01900, EC 4.2.1.3). Catalysed by aconitate hydratase: acn.
(11) cis-Aconitate <=> Citrate. Citrate <=> cis-Aconitate + H2O (R01325, EC 4.2.1.3). Catalysed by aconitate hydratase: acn.
(12) Citrate <=> (3S)-Citryl-CoA. Reaction R01322. No gene is listed for this step.
(13) (3S)-Citryl-CoA <=> Oxaloacetate + Acetyl-CoA. Reaction R00354. No gene is listed for this step.

## Assimilatory sulfate reduction, sulfate => H2S (module M00176, partly present)
(1) Sulfate <=> Adenylyl sulfate. ATP + Sulfate <=> Diphosphate + Adenylyl sulfate (R00529, EC 2.7.7.4). Catalysed by sulfate adenylyltransferase subunit 1: cysN (CVAR_0452); sulfate adenylyltransferase subunit 2: cysD (CVAR_0451).
(2) Adenylyl sulfate <=> 3'-Phosphoadenylyl sulfate. Reaction R00509. No gene is listed for this step.
(3) 3'-Phosphoadenylyl sulfate <=> Sulfite. Thioredoxin + 3'-Phosphoadenylyl sulfate <=> Thioredoxin disulfide + Sulfite + Adenosine 3',5'-bisphosphate (R02021, EC 1.8.4.8). Catalysed by phosphoadenosine phosphosulfate reductase: cysH (CVAR_3042).
(4) Sulfite <=> Hydrogen sulfide. Hydrogen sulfide + 3 NADP+ + 3 H2O <=> Sulfite + 3 NADPH + 3 H+ (R00858, EC 1.8.1.2). Catalysed by sulfite reductase (NADPH) flavoprotein alpha-component: cysJ (CVAR_1494), narB (CVAR_2363). Alternatively: Hydrogen sulfide + 6 Oxidized ferredoxin + 3 H2O <=> Sulfite + 6 Reduced ferredoxin + 6 H+ (R00859, EC 1.8.7.1). Catalysed by sulfite reductase (ferredoxin): cysI (CVAR_0448).

## Further reactions
* Acetyl-CoA <=> Malonyl-CoA. ATP + Acetyl-CoA + HCO3- <=> ADP + Orthophosphate + Malonyl-CoA (R00742, EC 6.4.1.2). Catalysed by acetyl-CoA/propionyl-CoA/long-chain acyl-CoA carboxylase, biotin carboxylase, biotin carboxyl carrier protein: accBC3 (CVAR_0607), accBC1 (CVAR_2208), accBC2 (CVAR_2518).
* 3-Hydroxypropionyl-CoA <=> Propenoyl-CoA. 3-Hydroxypropionyl-CoA <=> Propenoyl-CoA + H2O (R03045, EC 4.2.1.17). Catalysed by enoyl-CoA hydratase: echA3 (CVAR_3049); 3-hydroxyacyl-CoA dehydrogenase / enoyl-CoA hydratase / 3-hydroxybutyryl-CoA epimerase: fadB1 (CVAR_0287).
* Propanoyl-CoA <=> (S)-Methylmalonyl-CoA. ATP + Propanoyl-CoA + HCO3- <=> ADP + Orthophosphate + (S)-Methylmalonyl-CoA (R01859, EC 6.4.1.3). Catalysed by propionyl-CoA carboxylase beta subunit: accD2 (CVAR_2517); acetyl-CoA/propionyl-CoA/long-chain acyl-CoA carboxylase, biotin carboxylase, biotin carboxyl carrier protein: accBC3, accBC1, accBC2; propionyl-CoA/long-chain acyl-CoA carboxylase carboxyl transferase subunit: accD1 (CVAR_2204).
* Crotonoyl-CoA <=> (S)-3-Hydroxybutanoyl-CoA. (S)-3-Hydroxybutanoyl-CoA <=> Crotonoyl-CoA + H2O (R03026, EC 4.2.1.17). Catalysed by enoyl-CoA hydratase: echA3; 3-hydroxyacyl-CoA dehydrogenase / enoyl-CoA hydratase / 3-hydroxybutyryl-CoA epimerase: fadB1.
* (S)-3-Hydroxybutanoyl-CoA <=> Acetoacetyl-CoA. (S)-3-Hydroxybutanoyl-CoA + NAD+ <=> Acetoacetyl-CoA + NADH + H+ (R01975, EC 1.1.1.35). Catalysed by 3-hydroxyacyl-CoA dehydrogenase: fadB4 (CVAR_1037); 3-hydroxyacyl-CoA dehydrogenase / enoyl-CoA hydratase / 3-hydroxybutyryl-CoA epimerase: fadB1.
* Acetoacetyl-CoA <=> Acetyl-CoA. 2 Acetyl-CoA <=> CoA + Acetoacetyl-CoA (R00238, EC 2.3.1.16, 2.3.1.9). Catalysed by acetyl-CoA C-acetyltransferase: fadA1 (CVAR_0288), pcaF (CVAR_0893), fadA2 (CVAR_0954), fadA3 (CVAR_1234), fadA4 (CVAR_2084), fadA5 (CVAR_2937).
* Oxaloacetate + Acetyl-CoA <=> Citrate. Citrate + CoA <=> Acetyl-CoA + H2O + Oxaloacetate (R00351, EC 2.3.3.1, 2.3.3.5). Catalysed by citrate synthase: gltA (CVAR_0632); 2-methylcitrate synthase: prpC.
* Isocitrate <=> Oxalosuccinate. Isocitrate + NADP+ <=> Oxalosuccinate + NADPH + H+ (R01899, EC 1.1.1.42). Catalysed by isocitrate dehydrogenase: icd.
* Oxalosuccinate <=> 2-Oxoglutarate. Oxalosuccinate <=> 2-Oxoglutarate + CO2 (R00268, EC 1.1.1.42). Catalysed by isocitrate dehydrogenase: icd.
* 2-Oxoglutarate <=> L-Glutamate. L-Glutamate + NADP+ + H2O <=> 2-Oxoglutarate + Ammonia + NADPH + H+ (R00248, EC 1.4.1.13, 1.4.1.4). Catalysed by glutamate dehydrogenase (NADP+): gdh (CVAR_1718); glutamate synthase (NADPH) large chain: gltB2 (CVAR_1493), gltB (CVAR_2900); glutamate synthase (NADPH) small chain: gltD (CVAR_2899).
* 5-Aminopentanoate <=> 5-Oxopentanoate. 5-Aminopentanoate + 2-Oxoglutarate <=> 5-Oxopentanoate + L-Glutamate (R02274, EC 2.6.1.48). Catalysed by 4-aminobutyrate aminotransferase / (S)-3-amino-2-methylpropionate transaminase / 5-aminovalerate transaminase: gabT1 (CVAR_0951), gabT2 (CVAR_2953).
* 5-Oxopentanoate <=> Glutarate. 5-Oxopentanoate + NAD+ + H2O <=> Glutarate + NADH + H+ (R02401, EC 1.2.1.20). Catalysed by succinate-semialdehyde dehydrogenase / glutarate-semialdehyde dehydrogenase: gabD3 (CVAR_0908), gabD1 (CVAR_0952), gabD6 (CVAR_0958), gabD5 (CVAR_0989), CVAR_1945, gabD2 (CVAR_2682), gabD4 (CVAR_2958).
* Glutaryl-CoA <=> Crotonoyl-CoA. Glutaryl-CoA + Electron-transferring flavoprotein <=> Crotonoyl-CoA + Reduced electron-transferring flavoprotein + CO2 (R02488, EC 1.3.8.6). Catalysed by glutaryl-CoA dehydrogenase: gcdH (CVAR_0943).
* Glycine <=> L-Serine. 5,10-Methylenetetrahydrofolate + Glycine + H2O <=> Tetrahydrofolate + L-Serine (R00945, EC 2.1.2.1). Catalysed by glycine hydroxymethyltransferase: glyA (CVAR_1937).
* D-Glycerate <=> 2-Phospho-D-glycerate. D-Glycerate + ATP <=> 2-Phospho-D-glycerate + ADP (R08572, EC 2.7.1.165). Catalysed by glycerate 2-kinase: glxK (CVAR_0987).
* 2-Phospho-D-glycerate <=> Phosphoenolpyruvate. 2-Phospho-D-glycerate <=> Phosphoenolpyruvate + H2O (R00658, EC 4.2.1.11). Catalysed by enolase 1/2/3: eno (CVAR_2008).
* trans-Cinnamate <=> cis-3-(3-Carboxyethenyl)-3,5-cyclohexadiene-1,2-diol. trans-Cinnamate + Oxygen + NADH + H+ <=> cis-3-(3-Carboxyethenyl)-3,5-cyclohexadiene-1,2-diol + NAD+ (R06783, EC 1.14.12.19). Catalysed by 3-phenylpropionate/trans-cinnamate dioxygenase ferredoxin reductase component: CVAR_0113, CVAR_0135.
* 2-(1,2-Epoxy-1,2-dihydrophenyl)acetyl-CoA <=> 2-Oxepin-2(3H)-ylideneacetyl-CoA (R09837, EC 5.3.3.18). Catalysed by 2-(1,2-epoxy-1,2-dihydrophenyl)acetyl-CoA isomerase: echA1 (CVAR_1935).
* 3-Oxo-5,6-dehydrosuberyl-CoA <=> 5-Carboxy-2-pentenoyl-CoA. 3-Oxo-5,6-dehydrosuberyl-CoA + CoA <=> 5-Carboxy-2-pentenoyl-CoA + Acetyl-CoA (R09839, EC 2.3.1.223). Catalysed by 2-(1,2-epoxy-1,2-dihydrophenyl)acetyl-CoA isomerase: echA1.
* 5-Carboxy-2-pentenoyl-CoA <=> (3S)-3-Hydroxyadipyl-CoA. 5-Carboxy-2-pentenoyl-CoA + H2O <=> (3S)-3-Hydroxyadipyl-CoA (R06942, EC 4.2.1.17). Catalysed by enoyl-CoA hydratase: echA3; 3-hydroxyacyl-CoA dehydrogenase / enoyl-CoA hydratase / 3-hydroxybutyryl-CoA epimerase: fadB1.
* (3S)-3-Hydroxyadipyl-CoA <=> 3-Oxoadipyl-CoA. (3S)-3-Hydroxyadipyl-CoA + NAD+ <=> 3-Oxoadipyl-CoA + NADH + H+ (R06941, EC 1.1.1.157, 1.1.1.35). Catalysed by 3-hydroxyacyl-CoA dehydrogenase: fadB4; 3-hydroxybutyryl-CoA dehydrogenase: fadB4, fadB3 (CVAR_0709), fadB2 (CVAR_1045); 3-hydroxyacyl-CoA dehydrogenase / enoyl-CoA hydratase / 3-hydroxybutyryl-CoA epimerase: fadB1.
* 3-Oxoadipyl-CoA <=> Succinyl-CoA. Succinyl-CoA + Acetyl-CoA <=> CoA + 3-Oxoadipyl-CoA (R00829, EC 2.3.1.16). Catalysed by acetyl-CoA acyltransferase: fadA5.
* 10-Formyltetrahydrofolate <=> 5,10-Methenyltetrahydrofolate. 5,10-Methenyltetrahydrofolate + H2O <=> 10-Formyltetrahydrofolate + H+ (R01655, EC 3.5.4.9). Catalysed by methylenetetrahydrofolate dehydrogenase (NADP+) / methenyltetrahydrofolate cyclohydrolase: folD (CVAR_2262).
* 5,10-Methenyltetrahydrofolate <=> 5,10-Methylenetetrahydrofolate. 5,10-Methylenetetrahydrofolate + NADP+ <=> 5,10-Methenyltetrahydrofolate + NADPH (R01220, EC 1.5.1.5). Catalysed by methylenetetrahydrofolate dehydrogenase (NADP+) / methenyltetrahydrofolate cyclohydrolase: folD.
* 5,10-Methylenetetrahydrofolate <=> 5-Methyltetrahydrofolate. 5-Methyltetrahydrofolate + NAD+ <=> 5,10-Methylenetetrahydrofolate + NADH + H+ (R07168, EC 1.5.1.54). Catalysed by methylenetetrahydrofolate reductase (NADH): metF (CVAR_1149).
* (2R)-3-Sulfolactate <=> 3-Sulfopyruvate. (2R)-3-Sulfolactate + NAD+ <=> 3-Sulfopyruvate + NADH + H+ (R07136, EC 1.1.1.37). Catalysed by malate dehydrogenase: mdh.
* L-Aspartate <=> 4-Phospho-L-aspartate. ATP + L-Aspartate <=> ADP + 4-Phospho-L-aspartate (R00480, EC 2.7.2.4). Catalysed by aspartate kinase: lysC (CVAR_2500).
* 4-Phospho-L-aspartate <=> L-Aspartate 4-semialdehyde. L-Aspartate 4-semialdehyde + Orthophosphate + NADP+ <=> 4-Phospho-L-aspartate + NADPH + H+ (R02291, EC 1.2.1.11). Catalysed by aspartate-semialdehyde dehydrogenase: asd (CVAR_2499).
* 3-Oxopropanoate <=> Acetyl-CoA. 3-Oxopropanoate + CoA + NAD+ <=> Acetyl-CoA + CO2 + NADH + H+ (R00705, EC 1.2.1.18, 1.2.1.27). Catalysed by malonate-semialdehyde dehydrogenase (acetylating) / methylmalonate-semialdehyde dehydrogenase: CVAR_0996.
* 3-Oxopropanoate <=> Acetyl-CoA. 3-Oxopropanoate + CoA + NADP+ <=> Acetyl-CoA + CO2 + NADPH + H+ (R00706, EC 1.2.1.18). Catalysed by malonate-semialdehyde dehydrogenase (acetylating) / methylmalonate-semialdehyde dehydrogenase: CVAR_0996.
* D-Fructose 6-phosphate <=> D-Fructose 1,6-bisphosphate. ATP + D-Fructose 6-phosphate <=> ADP + D-Fructose 1,6-bisphosphate (R00756, EC 2.7.1.11). Catalysed by ATP-dependent phosphofructokinase / diphosphate-dependent phosphofructokinase: pfkA (CVAR_1795).
* 2-Oxo-2,3-dihydrofuran-5-acetate <=> 3-Oxoadipate. 2-Oxo-2,3-dihydrofuran-5-acetate + H2O <=> 3-Oxoadipate (R02991, EC 3.1.1.24). Catalysed by 3-oxoadipate enol-lactonase: pcaL (CVAR_0896).
* 3-(Methylthio)propanoate <=> 3-(Methylthio)propanoyl-CoA. ATP + 3-(Methylthio)propanoate + CoA <=> AMP + Diphosphate + 3-(Methylthio)propanoyl-CoA (R10820, EC 6.2.1.44). Catalysed by 3-(methylthio)propionyl---CoA ligase: fadD12 (CVAR_2642).
* Nitrite <=> Ammonia. Ammonia + 3 NAD+ + 2 H2O <=> Nitrite + 3 NADH + 3 H+ (R00787, EC 1.7.1.15). Catalysed by nitrite reductase (NADH) large subunit: nirB (CVAR_2364); nitrite reductase (NADH) small subunit: nirD (CVAR_2365).
* Acetaldehyde <=> Acetate. Acetaldehyde + NAD+ + H2O <=> Acetate + NADH + H+ (R00710, EC 1.2.1.3). Catalysed by aldehyde dehydrogenase (NAD+): CVAR_0341.
* Acetaldehyde <=> Acetate. Acetaldehyde + NADP+ + H2O <=> Acetate + NADPH + H+ (R00711, EC 1.2.1.-). Catalysed by aldehyde dehydrogenase: aldA (CVAR_0116).
* Glycolate <=> Glyoxylate. Glycolate + Oxygen <=> Glyoxylate + Hydrogen peroxide (R00475, EC 1.1.3.15). Catalysed by glycolate dehydrogenase FAD-linked subunit: CVAR_1428, CVAR_1429.
* Glycolate <=> Glyoxylate. Glycolate + Acceptor <=> Glyoxylate + Reduced acceptor (R00476, EC 1.1.99.14). Catalysed by glycolate dehydrogenase FAD-linked subunit: CVAR_1428, CVAR_1429.
* Succinate <=> Succinyl-CoA. Succinyl-CoA + Acetate <=> Acetyl-CoA + Succinate (R10343, EC 2.8.3.18). Catalysed by succinyl-CoA:acetate CoA-transferase: cat1 (CVAR_0586), cat2 (CVAR_0587).
* (S)-Malate <=> Glyoxylate. (S)-Malate + CoA <=> Acetyl-CoA + H2O + Glyoxylate (R00472, EC 2.3.3.9). Catalysed by malate synthase: aceB (CVAR_2766).
* Pyruvate <=> Phosphoenolpyruvate. ATP + Pyruvate <=> ADP + Phosphoenolpyruvate (R00200, EC 2.7.1.40). Catalysed by pyruvate kinase: CVAR_1215.
* Pyruvate <=> Acetyl-CoA. Pyruvate + CoA + NAD+ <=> Acetyl-CoA + CO2 + NADH + H+ (R00209, EC 1.2.1.104). Catalysed by pyruvate dehydrogenase E1 component subunit alpha: pdhA (CVAR_0936); pyruvate dehydrogenase E1 component subunit beta: pdhB (CVAR_0937); pyruvate dehydrogenase E1 component: aceE (CVAR_1084); dihydrolipoyl dehydrogenase: phdD (CVAR_0939), lpd (CVAR_2769); pyruvate dehydrogenase E2 component (dihydrolipoyllysine-residue acetyltransferase): phdC (CVAR_0938), sucB (CVAR_1123).
* Succinate semialdehyde <=> Succinate. Succinate semialdehyde + NAD+ + H2O <=> Succinate + NADH + H+ (R00713, EC 1.2.1.16). Catalysed by succinate-semialdehyde dehydrogenase / glutarate-semialdehyde dehydrogenase: gabD3, gabD1, gabD6, gabD5, CVAR_1945, gabD2, gabD4.
* Succinate semialdehyde <=> Succinate. Succinate semialdehyde + NADP+ + H2O <=> Succinate + NADPH + H+ (R00714, EC 1.2.1.16, 1.2.1.79). Catalysed by succinate-semialdehyde dehydrogenase / glutarate-semialdehyde dehydrogenase: gabD3, gabD1, gabD6, gabD5, CVAR_1945, gabD2, gabD4.
* (S)-3-Hydroxybutanoyl-CoA <=> Acetoacetyl-CoA. (S)-3-Hydroxybutanoyl-CoA + NADP+ <=> Acetoacetyl-CoA + NADPH + H+ (R01976, EC 1.1.1.157). Catalysed by 3-hydroxybutyryl-CoA dehydrogenase: fadB4, fadB3, fadB2.
* Oxaloacetate <=> Phosphoenolpyruvate. GTP + Oxaloacetate <=> GDP + Phosphoenolpyruvate + CO2 (R00431, EC 4.1.1.32). Catalysed by phosphoenolpyruvate carboxykinase (GTP): pck (CVAR_0267).
* Oxaloacetate <=> Phosphoenolpyruvate. ITP + Oxaloacetate <=> IDP + Phosphoenolpyruvate + CO2 (R00726, EC 4.1.1.32). Catalysed by phosphoenolpyruvate carboxykinase (GTP): pck.
* L-Glutamate <=> L-Glutamine. 2 L-Glutamate + NADP+ <=> L-Glutamine + 2-Oxoglutarate + NADPH + H+ (R00114, EC 1.4.1.13). Catalysed by glutamate synthase (NADPH) large chain: gltB2, gltB; glutamate synthase (NADPH) small chain: gltD.
* 2-Oxoglutarate <=> Succinyl-CoA. 2-Oxoglutarate + CoA + NAD+ <=> Succinyl-CoA + CO2 + NADH + H+ (R08549, EC 1.2.1.105). Catalysed by dihydrolipoyl dehydrogenase: phdD, lpd; multifunctional 2-oxoglutarate metabolism enzyme: sucA (CVAR_1853).
* L-Glutamate <=> 4-Aminobutanoate. L-Glutamate <=> 4-Aminobutanoate + CO2 (R00261, EC 4.1.1.15). Catalysed by glutamate decarboxylase: gadB (CVAR_2979).
